One subsystem of model with BCC7051 biomass (nachonase/corOryzae), a genome-scale metabolic model of an organism or community that the file does not name: 16 reactions and 31 genes.

1. glucose-6-phosphate 1-dehydrogenase, EC 1.1.1.49
   nadp(+) + alpha-d-glucose 6-phosphate → nadph + 6-o-phosphono-d-glucono-1,5-lactone  (cytosol)
   Genes: OAory_01002030
   Note: Included by getModelFromHomology

2. 6-phospho-D-glucono-1,5-lactone lactonohydrolase, EC 3.1.1.31
   h2o + 6-o-phosphono-d-glucono-1,5-lactone → 6-phospho-d-gluconate  (cytosol)
   Genes: OAory_01007270
   Note: Included by getModelFromHomology

3. 6-phospho-D-gluconate:NADP+ 2-oxidoreductase (decarboxylating), EC 1.1.1.44
   6-phospho-d-gluconate + nadp(+) → co2 + nadph + d-ribulose 5-phosphate  (cytosol)
   Genes: OAory_01065380 or OAory_01110120
   Note: Included by getModelFromHomology

4. D-ribulose-5-phosphate 3-epimerase, EC 5.1.3.1
   d-ribulose 5-phosphate ⇌ d-xylulose 5-phosphate  (cytosol)
   Genes: OAory_01075460
   Note: Included by getModelFromHomology

5. sedoheptulose-7-phosphate:D-glyceraldehyde-3-phosphate glycolaldehyde transferase, EC 2.2.1.1
   sedoheptulose 7-phosphate + d-glyceraldehyde 3-phosphate ⇌ d-xylulose 5-phosphate + d-ribose 5-phosphate  (cytosol)
   Genes: OAory_01025450 or OAory_01077260 or OAory_01105810
   Note: Included by getModelFromHomology

6. D-ribose-5-phosphate aldose-ketose-isomerase, EC 5.3.1.6
   d-ribose 5-phosphate ⇌ d-ribulose 5-phosphate  (cytosol)
   Genes: OAory_01024400
   Note: Included by getModelFromHomology

7. phosphoglucomutase, EC 5.4.2.2
   d-ribose 1-phosphate ⇌ d-ribose 5-phosphate  (cytosol)
   Genes: OAory_01060200 or OAory_01091410 or OAory_01107650
   Note: Included by getModelFromHomology

8. D-ribose-5-phosphate aldose-ketose-isomerase
   d-ribose 5-phosphate → d-ribulose 5-phosphate  (cytosol)
   Genes: OAory_01024400
   Note: Included by getModelFromHomology

9. transketolase, EC 2.2.1.1
   d-glyceraldehyde 3-phosphate + beta-d-fructofuranose 6-phosphate ⇌ d-erythrose 4-phosphate + d-xylulose 5-phosphate  (cytosol)
   Genes: OAory_01025450 or OAory_01077260 or OAory_01105810
   Note: Included by getModelFromHomology

10. sedoheptulose-7-phosphate:D-glyceraldehyde-3-phosphate glyceronetransferase, EC 2.2.1.2
   d-erythrose 4-phosphate + beta-d-fructofuranose 6-phosphate ⇌ sedoheptulose 7-phosphate + d-glyceraldehyde 3-phosphate  (cytosol)
   Genes: OAory_01097780
   Note: Included by getModelFromHomology

11. sedoheptulose-7-phosphate:D-glyceraldehyde-3-phosphate glyceronetransferase
   sedoheptulose 7-phosphate + d-glyceraldehyde 3-phosphate → d-erythrose 4-phosphate + beta-d-fructofuranose 6-phosphate  (cytosol)
   Genes: OAory_01097780
   Note: Included by getModelFromHomology

12. acid phosphatase (aphA)
   6-phospho-d-gluconate + h2o ⇌ d-gluconate + phosphate  (cytosol)
   Genes: OAory_01004900 or OAory_01023060 or OAory_01046650 or OAory_01050180 or OAory_01055430 or OAory_01058240 or OAory_01061870 or OAory_01073710 or OAory_01088400 or OAory_01088860 or OAory_01089830 or OAory_01100120
   Note: Included by getModelFromHomology

13. ATP:D-gluconate 6-phosphotransferase, EC 2.7.1.12
   atp + d-gluconate → 6-phospho-d-gluconate + adp  (cytosol)
   Genes: OAory_01058050
   Note: Included by getModelFromHomology

14. D-glucono-1,5-lactone lactonohydrolase, EC 3.1.1.17
   d-glucono-1,5-lactone + h2o → d-gluconate  (extracellular)
   Genes: OAory_01018540 or OAory_01072080 or OAory_01087400
   Note: Included by getModelFromHomology

15. ATP:D-ribose 5-phosphotransferase, EC 2.7.1.15
   atp + d-ribose → adp + d-ribose 5-phosphate  (cytosol)
   Genes: OAory_01083480 or OAory_01112680
   Note: additional rxns from iPC1469 model

16. Deoxyribose-phosphate aldolase
   2-deoxy-d-ribose 5-phosphate → acetaldehyde + d-glyceraldehyde 3-phosphate  (cytosol)
   Note: additional rxns from iPC1469 model

Subsystem: Pentose phosphate pathway